Lactobacillus iners LactinV 01V1-a (Tjmoutinho/Lactobacillus): Purine metabolism
Organism: Lactobacillus iners
33 reactions and 28 genes.
The model file names no subsystems; reactions are grouped by the subsystem or pathway that their identifiers have in BiGG, VMH, KEGG or MetaCyc, so a group may be only a fragment of its pathway.

1. guanosine-3',5'-bis(diphosphate) 3'-diphosphohydrolase (rxn00242_c), EC 3.1.7.2
   H2O + Guanosine 3',5'-bis(diphosphate) => PPi + GDP  (cytosol)
   Genes: 879297_._3_._peg_._227 or 879297_._3_._peg_._228 or 879297_._3_._peg_._229

2. ATP:AMP phosphotransferase (rxn00097_c), EC 2.7.4.3
   ATP + AMP + H+ <=> 2 ADP  (cytosol)
   Genes: 879297_._3_._peg_._1059

3. 2'-Deoxyguanosine 5'-triphosphate:oxydized-thioredoxin 2'-oxidoreductase (rxn05234_c), EC 1.17.4.2
   GTP + trdrd => H2O + dGTP + trdox  (cytosol)
   Genes: 879297_._3_._peg_._1113

4. ATP:deoxyguanosine 5'-phosphotransferase (rxn01444_c), EC 2.7.1.113
   ATP + Deoxyguanosine <=> ADP + H+ + dGMP  (cytosol)
   Genes: ((879297_._3_._peg_._485 or 879297_._3_._peg_._486) and (879297_._3_._peg_._485 or 879297_._3_._peg_._486)) or (879297_._3_._peg_._485 or 879297_._3_._peg_._486)

5. ATP:(d)GMP phosphotransferase (rxn01509_c), EC 2.7.4.12, 2.7.4.8
   ATP + H+ + dGMP <=> ADP + dGDP  (cytosol)
   Genes: 879297_._3_._peg_._364 or 879297_._3_._peg_._364

6. Adenosine ribohydrolase (rxn00927_c), EC 3.2.2.1, 3.2.2.7, 3.2.2.8
   H2O + Adenosine <=> D-Ribose + Adenine  (cytosol)
   Genes: 879297_._3_._peg_._575 or 879297_._3_._peg_._826

7. Xanthosine ribohydrolase (rxn01545_c), EC 3.2.2.1, 3.2.2.8
   H2O + Xanthosine <=> D-Ribose + XAN  (cytosol)
   Genes: 879297_._3_._peg_._575

8. Inosine ribohydrolase (rxn01299_c), EC 3.2.2.1, 3.2.2.2, 3.2.2.8
   H2O + Inosine <=> D-Ribose + HYXN  (cytosol)
   Genes: 879297_._3_._peg_._575

9. Guanosine ribohydrolase (rxn01226_c), EC 3.2.2.1, 3.2.2.8
   H2O + Guanosine <=> D-Ribose + Guanine  (cytosol)
   Genes: 879297_._3_._peg_._575

10. GMP:diphosphate 5-phospho-alpha-D-ribosyltransferase (rxn00915_c), EC 2.4.2.22, 2.4.2.7, 2.4.2.8
   PRPP + Guanine => PPi + H+ + GMP  (cytosol)
   Genes: 879297_._3_._peg_._239

11. inosine-5'-phosphate:NADP+ oxidoreductase (aminating) (rxn00837_c), EC 1.6.6.8, 1.7.1.7
   NADPH + 2 H+ + GMP => NADP + NH3 + IMP  (cytosol)
   Genes: 879297_._3_._peg_._1531

12. IMP:L-aspartate ligase (GDP-forming) (rxn00838_c), EC 6.3.4.4
   GTP + L-Aspartate + IMP => Phosphate + GDP + 2 H+ + Adenylosuccinate  (cytosol)
   Genes: 879297_._3_._peg_._1530

13. N6-(1,2-dicarboxyethyl)AMP AMP-lyase (fumarate-forming) (rxn00800_c), EC 4.3.2.2
   Adenylosuccinate <=> AMP + Fumarate  (cytosol)
   Genes: 879297_._3_._peg_._1529 or 879297_._3_._peg_._1529

14. 1-(5'-Phosphoribosyl)-5-amino-4-(N-succinocarboxamide)-imidazole AMP-lyase (rxn03136_c), EC 4.3.2.2
   SAICAR <=> H+ + Fumarate + AICAR  (cytosol)
   Genes: 879297_._3_._peg_._1529 or 879297_._3_._peg_._1529

15. IMP:NAD+ oxidoreductase (rxn00834_c), EC 1.1.1.205
   H2O + NAD + IMP <=> NADH + H+ + XMP  (cytosol)
   Genes: 879297_._3_._peg_._1455

16. ATP:GMP phosphotransferase (rxn00239_c), EC 2.7.4.8
   ATP + H+ + GMP <=> ADP + GDP  (cytosol)
   Genes: 879297_._3_._peg_._364 or 879297_._3_._peg_._364

17. Guanine aminohydrolase (rxn01225_c), EC 3.5.4.3
   H2O + H+ + Guanine => NH3 + XAN  (cytosol)
   Genes: 879297_._3_._peg_._425

18. XMP:pyrophosphate phosphoribosyltransferase (rxn01544_c), EC 2.4.2.22, 2.4.2.8
   PRPP + XAN => PPi + H+ + XMP  (cytosol)
   Genes: 879297_._3_._peg_._239 or 879297_._3_._peg_._1010

19. rxn01543 (rxn01543_c), EC 3.5.2.-
   H2O + XAN <=> H+ + 5-Ureido-4-imidazole carboxylate  (cytosol)
   Genes: 879297_._3_._peg_._720 or 879297_._3_._peg_._721

20. IMP:diphosphate phospho-D-ribosyltransferase (rxn00836_c), EC 2.4.2.8
   PRPP + HYXN => PPi + H+ + IMP  (cytosol)
   Genes: 879297_._3_._peg_._239

21. AMP:diphosphate phospho-D-ribosyltransferase (rxn00139_c), EC 2.4.2.7, 2.4.2.8
   PRPP + Adenine => PPi + AMP + H+  (cytosol)
   Genes: 879297_._3_._peg_._315

22. ADPribose ribophosphohydrolase (rxn00775_c), EC 3.6.1.-, 3.6.1.13, 3.6.1.21
   H2O + ADPribose => AMP + 2 H+ + ribose-5-phosphate  (cytosol)
   Genes: 879297_._3_._peg_._1193

23. ATP:deoxyadenosine 5'-phosphotransferase (rxn01508_c), EC 2.7.1.76
   ATP + Deoxyadenosine <=> ADP + H+ + dAMP  (cytosol)
   Genes: (879297_._3_._peg_._485 or 879297_._3_._peg_._486) and (879297_._3_._peg_._485 or 879297_._3_._peg_._486)

24. ATP:dAMP phosphotransferase (rxn01127_c), EC 2.7.4.11, 2.7.4.3
   ATP + H+ + dAMP <=> ADP + dADP  (cytosol)
   Genes: 879297_._3_._peg_._1059

25. 2'-Deoxyadenosine 5'-diphosphate:oxidized-thioredoxin 2'-oxidoreductase (rxn05231_c), EC 1.17.4.1
   ADP + trdrd => H2O + dADP + trdox  (cytosol)
   Genes: 879297_._3_._peg_._438 and 879297_._3_._peg_._439 and 879297_._3_._peg_._440

26. ATP:GTP 3'-diphosphotransferase (rxn00303_c), EC 2.7.6.5
   ATP + GTP <=> AMP + 2 H+ + Guanosine 5'-triphosphate,3'-diphosphate  (cytosol)
   Genes: (879297_._3_._peg_._227 or 879297_._3_._peg_._228 or 879297_._3_._peg_._229) or 879297_._3_._peg_._1331

27. ATP diphosphate-lyase (cyclizing; 3',5'-cyclic-AMP-forming) (rxn00065_c), EC 4.6.1.1
   ATP => PPi + H+ + cAMP  (cytosol)
   Genes: 879297_._3_._peg_._1332 or 879297_._3_._peg_._1332

28. ATP:adenosine 5'-phosphotransferase (rxn00134_c), EC 2.7.1.20, 2.7.1.74
   ATP + Adenosine <=> ADP + AMP + H+  (cytosol)
   Genes: 879297_._3_._peg_._658

29. 2'-Deoxyguanosine 5'-diphosphate:oxidized-thioredoxin 2'-oxidoreductase (rxn05233_c), EC 1.17.4.1
   GDP + trdrd => H2O + dGDP + trdox  (cytosol)
   Genes: 879297_._3_._peg_._438 and 879297_._3_._peg_._439 and 879297_._3_._peg_._440

30. 5-Hydroxyisourate amidohydrolase (rxn04453_c), EC 3.5.2.17
   H2O + 5-Hydroxyisourate => H+ + 5-Hydroxy-2-oxo-4-ureido-2,5-dihydro-1H-imidazole-5-carboxylate  (cytosol)
   Genes: 879297_._3_._peg_._88

31. rxn04457 (rxn04457_c)
   5-Hydroxy-2-oxo-4-ureido-2,5-dihydro-1H-imidazole-5-carboxylate => CO2 + (R)-Allantoin  (cytosol)

32. 2'-Deoxyadenosine 5'-triphosphate:oxydized-thioredoxin 2'-oxidoreductase (rxn05232_c), EC 1.17.4.2
   ATP + trdrd => H2O + dATP + trdox  (cytosol)
   Genes: 879297_._3_._peg_._1113

33. rxn02827 (rxn02827_c), EC 3.5.2.-
   Formiminoglycine <=> H2O + H+ + Imidazolone  (cytosol)
   Genes: 879297_._3_._peg_._720 or 879297_._3_._peg_._721

Genes: 879297_._3_._peg_._239, 879297_._3_._peg_._1529, 879297_._3_._peg_._227, 879297_._3_._peg_._228, 879297_._3_._peg_._229, 879297_._3_._peg_._1531, 879297_._3_._peg_._1059, 879297_._3_._peg_._1113, 879297_._3_._peg_._485, 879297_._3_._peg_._486, 879297_._3_._peg_._575, 879297_._3_._peg_._826, 879297_._3_._peg_._315, 879297_._3_._peg_._1530, 879297_._3_._peg_._364, 879297_._3_._peg_._1010, 879297_._3_._peg_._1193, 879297_._3_._peg_._720, 879297_._3_._peg_._721, 879297_._3_._peg_._438, 879297_._3_._peg_._439, 879297_._3_._peg_._440, 879297_._3_._peg_._1331, 879297_._3_._peg_._1332, 879297_._3_._peg_._1455, 879297_._3_._peg_._658, 879297_._3_._peg_._88, 879297_._3_._peg_._425